myb71 (jotech/gapseq): limonene degradation IV (anaerobic)
Organism: an organism or community that the file does not name
23 reactions and 19 genes.

1. 2,5-dioxopentanoate:NADP+ 5-oxidoreductase, EC 1.2.1.3
   H2O + NADP + 2,5-Dioxopentanoate <-> 2 H+ + NADPH + 2-Oxoglutarate  (cytosol)
   Genes: MYb71_1_2085 or MYb71_1_209 or MYb71_1_2136 or MYb71_1_215 or MYb71_1_2166 or MYb71_1_2357 or MYb71_1_2579 or MYb71_1_410 or MYb71_1_601 or MYb71_1_948 or MYb71_2_1016 or MYb71_2_1409 or MYb71_2_1903 or MYb71_2_2012 or MYb71_2_2113 or MYb71_2_260 or MYb71_2_451 or MYb71_2_757 or MYb71_2_917

2. Acetaldehyde:NAD+ oxidoreductase, EC 1.2.1.3
   H2O + NAD + Acetaldehyde -> 2 H+ + NADH + Acetate  (cytosol)
   Genes: MYb71_1_2085 or MYb71_1_209 or MYb71_1_2136 or MYb71_1_215 or MYb71_1_2166 or MYb71_1_2357 or MYb71_1_2579 or MYb71_1_410 or MYb71_1_601 or MYb71_1_948 or MYb71_2_1016 or MYb71_2_1409 or MYb71_2_1903 or MYb71_2_2012 or MYb71_2_2113 or MYb71_2_260 or MYb71_2_451 or MYb71_2_757 or MYb71_2_917

3. 3-aminopropanal:NAD+ oxidoreductase, EC 1.2.1.3
   2 H+ + NADH + beta-Alanine <-> H2O + NAD + 3-Aminopropanal  (cytosol)
   Genes: MYb71_1_2085 or MYb71_1_209 or MYb71_1_2136 or MYb71_1_215 or MYb71_1_2166 or MYb71_1_2357 or MYb71_1_2579 or MYb71_1_410 or MYb71_1_601 or MYb71_1_948 or MYb71_2_1016 or MYb71_2_1409 or MYb71_2_1903 or MYb71_2_2012 or MYb71_2_2113 or MYb71_2_260 or MYb71_2_451 or MYb71_2_757 or MYb71_2_917

4. D-Glyceraldehyde:NAD+ oxidoreductase, EC 1.2.1.3
   H2O + NAD + D-Glyceraldehyde -> 2 H+ + NADH + Glycerate  (cytosol)
   Genes: MYb71_1_2085 or MYb71_1_209 or MYb71_1_2136 or MYb71_1_215 or MYb71_1_2166 or MYb71_1_2357 or MYb71_1_2579 or MYb71_1_410 or MYb71_1_601 or MYb71_1_948 or MYb71_2_1016 or MYb71_2_1409 or MYb71_2_1903 or MYb71_2_2012 or MYb71_2_2113 or MYb71_2_260 or MYb71_2_451 or MYb71_2_757 or MYb71_2_917

5. 4-Aminobutyraldehyde:NAD+ oxidoreductase, EC 1.2.1.3
   H2O + NADP + 4-Aminobutanal -> 2 H+ + NADPH + GABA  (cytosol)
   Genes: MYb71_1_2085 or MYb71_1_209 or MYb71_1_2136 or MYb71_1_215 or MYb71_1_2166 or MYb71_1_2357 or MYb71_1_2579 or MYb71_1_410 or MYb71_1_601 or MYb71_1_948 or MYb71_2_1016 or MYb71_2_1409 or MYb71_2_1903 or MYb71_2_2012 or MYb71_2_2113 or MYb71_2_260 or MYb71_2_451 or MYb71_2_757 or MYb71_2_917

6. 4-aminobutanal:NAD+ 1-oxidoreductase, EC 1.2.1.3
   H2O + NAD + 4-Aminobutanal -> 2 H+ + NADH + GABA  (cytosol)
   Genes: MYb71_1_2085 or MYb71_1_209 or MYb71_1_2136 or MYb71_1_215 or MYb71_1_2166 or MYb71_1_2357 or MYb71_1_2579 or MYb71_1_410 or MYb71_1_601 or MYb71_1_948 or MYb71_2_1016 or MYb71_2_1409 or MYb71_2_1903 or MYb71_2_2012 or MYb71_2_2113 or MYb71_2_260 or MYb71_2_451 or MYb71_2_757 or MYb71_2_917

7. Indole-3-acetaldehyde:NAD+ oxidoreductase, EC 1.2.1.3
   H2O + NAD + Indoleacetaldehyde <-> 2 H+ + NADH + Indoleacetate  (cytosol)
   Genes: MYb71_1_2085 or MYb71_1_209 or MYb71_1_2136 or MYb71_1_215 or MYb71_1_2166 or MYb71_1_2357 or MYb71_1_2579 or MYb71_1_410 or MYb71_1_601 or MYb71_1_948 or MYb71_2_1016 or MYb71_2_1409 or MYb71_2_1903 or MYb71_2_2012 or MYb71_2_2113 or MYb71_2_260 or MYb71_2_451 or MYb71_2_757 or MYb71_2_917

8. 2-Propyn-1-al:NAD+ oxidoreductase, EC 1.2.1.3
   H2O + NAD + 2-Propyn-1-al <-> 2 H+ + NADH + Propynoate  (cytosol)
   Genes: MYb71_1_2085 or MYb71_1_209 or MYb71_1_2136 or MYb71_1_215 or MYb71_1_2166 or MYb71_1_2357 or MYb71_1_2579 or MYb71_1_410 or MYb71_1_601 or MYb71_1_948 or MYb71_2_1016 or MYb71_2_1409 or MYb71_2_1903 or MYb71_2_2012 or MYb71_2_2113 or MYb71_2_260 or MYb71_2_451 or MYb71_2_757 or MYb71_2_917

9. D-Glucuronolactone:NAD+ oxidoreductase, EC 1.2.1.3
   2 H2O + NAD + Glucurone -> 3 H+ + NADH + D-Glucarate  (cytosol)
   Genes: MYb71_1_2085 or MYb71_1_209 or MYb71_1_2136 or MYb71_1_215 or MYb71_1_2166 or MYb71_1_2357 or MYb71_1_2579 or MYb71_1_410 or MYb71_1_601 or MYb71_1_948 or MYb71_2_1016 or MYb71_2_1409 or MYb71_2_1903 or MYb71_2_2012 or MYb71_2_2113 or MYb71_2_260 or MYb71_2_451 or MYb71_2_757 or MYb71_2_917

10. 4-Trimethylammoniobutanal:NAD+ 1-oxidoreductase, EC 1.2.1.3
   H2O + NAD + 4-Trimethylammoniobutanal <-> 2 H+ + NADH + gamma-butyrobetaine  (cytosol)
   Genes: MYb71_1_2085 or MYb71_1_209 or MYb71_1_2136 or MYb71_1_215 or MYb71_1_2166 or MYb71_1_2357 or MYb71_1_2579 or MYb71_1_410 or MYb71_1_601 or MYb71_1_948 or MYb71_2_1016 or MYb71_2_1409 or MYb71_2_1903 or MYb71_2_2012 or MYb71_2_2113 or MYb71_2_260 or MYb71_2_451 or MYb71_2_757 or MYb71_2_917

11. 3,4-Dihydroxyphenylacetaldehyde:NAD+ oxidoreductase, EC 1.2.1.3
   H2O + NAD + Protocatechuatealdehyde <-> 2 H+ + NADH + Homoprotocatechuate  (cytosol)
   Genes: MYb71_1_2085 or MYb71_1_209 or MYb71_1_2136 or MYb71_1_215 or MYb71_1_2166 or MYb71_1_2357 or MYb71_1_2579 or MYb71_1_410 or MYb71_1_601 or MYb71_1_948 or MYb71_2_1016 or MYb71_2_1409 or MYb71_2_1903 or MYb71_2_2012 or MYb71_2_2113 or MYb71_2_260 or MYb71_2_451 or MYb71_2_757 or MYb71_2_917

12. (S)-Methylmalonate semialdehyde:NAD+ oxidoreductase, EC 1.2.1.3
   H2O + NAD + 3-Oxo-2-methylpropanoate <-> 2 H+ + NADH + Methylmalonate  (cytosol)
   Genes: MYb71_1_2085 or MYb71_1_209 or MYb71_1_2136 or MYb71_1_215 or MYb71_1_2166 or MYb71_1_2357 or MYb71_1_2579 or MYb71_1_410 or MYb71_1_601 or MYb71_1_948 or MYb71_2_1016 or MYb71_2_1409 or MYb71_2_1903 or MYb71_2_2012 or MYb71_2_2113 or MYb71_2_260 or MYb71_2_451 or MYb71_2_757 or MYb71_2_917

13. Imidazole acetaldehyde:NAD+ oxidoreductase, EC 1.2.1.3
   H2O + NAD + Imidazole acetaldehyde <-> 2 H+ + NADH + 4-Imidazoleacetate  (cytosol)
   Genes: MYb71_1_2085 or MYb71_1_209 or MYb71_1_2136 or MYb71_1_215 or MYb71_1_2166 or MYb71_1_2357 or MYb71_1_2579 or MYb71_1_410 or MYb71_1_601 or MYb71_1_948 or MYb71_2_1016 or MYb71_2_1409 or MYb71_2_1903 or MYb71_2_2012 or MYb71_2_2113 or MYb71_2_260 or MYb71_2_451 or MYb71_2_757 or MYb71_2_917

14. 3alpha,7alpha-Dihydroxy-5beta-cholestan-26-al:NAD+ oxidoreductase, EC 1.2.1.3
   H2O + NAD + 3alpha,7alpha-Dihydroxy-5beta-cholestan-26-al <-> 2 H+ + NADH + 3alpha,7alpha-Dihydroxy-5beta-cholestanate  (cytosol)
   Genes: MYb71_1_2085 or MYb71_1_209 or MYb71_1_2136 or MYb71_1_215 or MYb71_1_2166 or MYb71_1_2357 or MYb71_1_2579 or MYb71_1_410 or MYb71_1_601 or MYb71_1_948 or MYb71_2_1016 or MYb71_2_1409 or MYb71_2_1903 or MYb71_2_2012 or MYb71_2_2113 or MYb71_2_260 or MYb71_2_451 or MYb71_2_757 or MYb71_2_917

15. 3,4-Dihydroxymandelaldehyde:NAD+ oxidoreductase, EC 1.2.1.3
   H2O + NAD + 3,4-Dihydroxymandelaldehyde <-> 2 H+ + NADH + Dihydroxymandelic acid  (cytosol)
   Genes: MYb71_1_2085 or MYb71_1_209 or MYb71_1_2136 or MYb71_1_215 or MYb71_1_2166 or MYb71_1_2357 or MYb71_1_2579 or MYb71_1_410 or MYb71_1_601 or MYb71_1_948 or MYb71_2_1016 or MYb71_2_1409 or MYb71_2_1903 or MYb71_2_2012 or MYb71_2_2113 or MYb71_2_260 or MYb71_2_451 or MYb71_2_757 or MYb71_2_917

16. 3-Methoxy-4-hydroxyphenylglycolaldehyde:NAD+ oxidoreductase, EC 1.2.1.3
   H2O + NAD + 3-Methoxy-4-hydroxyphenylglycolaldehyde <-> 2 H+ + NADH + Vanillylmandelic acid  (cytosol)
   Genes: MYb71_1_2085 or MYb71_1_209 or MYb71_1_2136 or MYb71_1_215 or MYb71_1_2166 or MYb71_1_2357 or MYb71_1_2579 or MYb71_1_410 or MYb71_1_601 or MYb71_1_948 or MYb71_2_1016 or MYb71_2_1409 or MYb71_2_1903 or MYb71_2_2012 or MYb71_2_2113 or MYb71_2_260 or MYb71_2_451 or MYb71_2_757 or MYb71_2_917

17. 5-Hydroxyindoleacetaldehyde:NAD+ oxidoreductase, EC 1.2.1.3
   H2O + NAD + 5-Hydroxyindoleacetaldehyde <-> 2 H+ + NADH + 5-Hydroxyindoleacetate  (cytosol)
   Genes: MYb71_1_2085 or MYb71_1_209 or MYb71_1_2136 or MYb71_1_215 or MYb71_1_2166 or MYb71_1_2357 or MYb71_1_2579 or MYb71_1_410 or MYb71_1_601 or MYb71_1_948 or MYb71_2_1016 or MYb71_2_1409 or MYb71_2_1903 or MYb71_2_2012 or MYb71_2_2113 or MYb71_2_260 or MYb71_2_451 or MYb71_2_757 or MYb71_2_917

18. N4-Acetylaminobutanal:NAD+ oxidoreductase, EC 1.2.1.3
   H2O + NAD + N4-Acetylaminobutanal <-> 2 H+ + NADH + 4-Acetamidobutanoate  (cytosol)
   Genes: MYb71_1_2085 or MYb71_1_209 or MYb71_1_2136 or MYb71_1_215 or MYb71_1_2166 or MYb71_1_2357 or MYb71_1_2579 or MYb71_1_410 or MYb71_1_601 or MYb71_1_948 or MYb71_2_1016 or MYb71_2_1409 or MYb71_2_1903 or MYb71_2_2012 or MYb71_2_2113 or MYb71_2_260 or MYb71_2_451 or MYb71_2_757 or MYb71_2_917

19. Chloroacetaldehyde:NAD+ oxidoreductase, EC 1.2.1.3
   H2O + NAD + 2-Chloroethanal <-> 2 H+ + NADH + Chloroacetic acid  (cytosol)
   Genes: MYb71_1_209 or MYb71_1_2136 or MYb71_1_215 or MYb71_1_2166 or MYb71_1_2357 or MYb71_1_2579 or MYb71_1_410 or MYb71_1_601 or MYb71_1_948 or MYb71_2_1016 or MYb71_2_1409 or MYb71_2_1903 or MYb71_2_2113 or MYb71_2_260 or MYb71_2_451 or MYb71_2_757 or MYb71_2_917

20. Aldehyde:NAD+ oxidoreductase, EC 1.2.1.3
   H2O + NAD + Perillaldehyde <-> 2 H+ + NADH + Perillic acid  (cytosol)
   Genes: MYb71_1_2085 or MYb71_1_209 or MYb71_1_2136 or MYb71_1_215 or MYb71_1_2166 or MYb71_1_2357 or MYb71_1_2579 or MYb71_1_410 or MYb71_1_601 or MYb71_1_948 or MYb71_2_1016 or MYb71_2_1409 or MYb71_2_1903 or MYb71_2_2012 or MYb71_2_2113 or MYb71_2_260 or MYb71_2_451 or MYb71_2_757 or MYb71_2_917

21. 1-octanal dehydrogenase (NAD+), EC 1.2.1.3
   H2O + NAD + octanal <-> 2 H+ + NADH + octanoate  (cytosol)
   Genes: MYb71_1_2085 or MYb71_1_209 or MYb71_1_2136 or MYb71_1_215 or MYb71_1_2166 or MYb71_1_2357 or MYb71_1_2579 or MYb71_1_410 or MYb71_1_601 or MYb71_1_948 or MYb71_2_1016 or MYb71_2_1409 or MYb71_2_1903 or MYb71_2_2012 or MYb71_2_2113 or MYb71_2_260 or MYb71_2_451 or MYb71_2_757 or MYb71_2_917

22. fatty aldehyde dehydrogenase, EC 1.2.1.3
   H2O + NAD + 1-Octanal <-> 2 H+ + NADH + octanoate  (cytosol)
   Genes: MYb71_1_2085 or MYb71_1_209 or MYb71_1_2136 or MYb71_1_215 or MYb71_1_2166 or MYb71_1_2357 or MYb71_1_2579 or MYb71_1_410 or MYb71_1_601 or MYb71_1_948 or MYb71_2_1016 or MYb71_2_1409 or MYb71_2_1903 or MYb71_2_2012 or MYb71_2_2113 or MYb71_2_260 or MYb71_2_451 or MYb71_2_757 or MYb71_2_917

23. 3-Butyn-1-al:NAD+ oxidoreductase, EC 1.2.1.3
   H2O + NAD + 3-Butyn-1-al <-> 2 H+ + NADH + 3-Butynoate  (cytosol)
   Genes: MYb71_1_2085 or MYb71_1_209 or MYb71_1_2136 or MYb71_1_215 or MYb71_1_2166 or MYb71_1_2357 or MYb71_1_2579 or MYb71_1_410 or MYb71_1_601 or MYb71_1_948 or MYb71_2_1016 or MYb71_2_1409 or MYb71_2_1903 or MYb71_2_2012 or MYb71_2_2113 or MYb71_2_260 or MYb71_2_451 or MYb71_2_757 or MYb71_2_917